EMBL GEMs Actinomyces turicensis ACS 279 V Col4: Transport, Outer Membrane Porin
Organism: Actinomyces turicensis ACS 279 V Col4
31 reactions.
The model file names no subsystems; reactions are grouped by the subsystem or pathway that their identifiers have in BiGG, VMH, KEGG or MetaCyc, so a group may be only a fragment of its pathway.

reaction | equation | compartment | EC | gene rule | PMID
3 hydroxyphenylacetic acid transport via diffusion extracellular to periplasm | 3 Hydroxyphenylacetic acid [extracellular space] <=> 3 Hydroxyphenylacetic acid [periplasm] | several | - | - | -
LalaDgluMdap (tripeptide) transport via diffusion (extracellular to periplasm) | L-alanine-D-glutamate-meso-2,6-diaminoheptanedioate [extracellular space] <=> L-alanine-D-glutamate-meso-2,6-diaminoheptanedioate [periplasm] | several | - | - | -
4-aminobutyrate transport via diffusion (extracellular to periplasm) | 4-Aminobutanoate [extracellular space] <=> 4-Aminobutanoate [periplasm] | several | - | - | -
N-Acetyl-D-glucosamine transport via diffusion (extracellular to periplasm) | N-Acetyl-D-glucosamine [extracellular space] <=> N-Acetyl-D-glucosamine [periplasm] | several | - | - | -
Adenine transport via diffusion (extracellular to periplasm) | Adenine [extracellular space] <=> Adenine [periplasm] | several | - | - | -
D-alanyl-D-alanine (DalaDala) transport via diffusion (extracellular to periplasm) | D-Alanyl-D-alanine [extracellular space] <=> D-Alanyl-D-alanine [periplasm] | several | - | - | -
L-alanine transport via diffusion (extracellular to periplasm) | L-Alanine [extracellular space] <=> L-Alanine [periplasm] | several | - | - | -
GlcNAc-anhMurNAc transport via diffusion (extracellular to periplasm) | N-Acetyl-D-glucosamine(anhydrous)N-Acetylmuramic acid [extracellular space] <=> N-Acetyl-D-glucosamine(anhydrous)N-Acetylmuramic acid [periplasm] | several | - | - | -
L-arginine transport via diffusion (extracellular to periplasm) | L-Arginine [extracellular space] <=> L-Arginine [periplasm] | several | - | - | -
Beta-alanine transport via diffusion (extracellular to periplasm) | Beta-Alanine [extracellular space] <=> Beta-Alanine [periplasm] | several | - | - | -
Calcium (Ca+2) transport via diffusion (extracellular to periplasm) | Calcium [extracellular space] <=> Calcium [periplasm] | several | 3.6.3.8 | - | -
Choline transport via diffusion (extracellular to periplasm) | Choline [extracellular space] <=> Choline [periplasm] | several | - | - | -
Chloride (Cl-1) transport via diffusion (extracellular to periplasm) | Chloride [extracellular space] <=> Chloride [periplasm] | several | - | - | -
L-cysteine transport via diffusion (extracellular to periplasm) | L-Cysteine [extracellular space] <=> L-Cysteine [periplasm] | several | - | - | -
Decanoate transport via diffusion (extracellular to periplasm) | Decanoate (n-C10:0) [extracellular space] <=> Decanoate (n-C10:0) [periplasm] | several | - | - | -
D-serine transport via diffusion (extracellular to periplasm) | D-Serine [extracellular space] <=> D-Serine [periplasm] | several | - | - | -
Iron (II) transport via diffusion (extracellular to periplasm) | Fe2+ [extracellular space] <=> Fe2+ [periplasm] | several | - | - | -
D-gluconate transport via diffusion (extracellular to periplasm) | D-Gluconate [extracellular space] <=> D-Gluconate [periplasm] | several | - | - | -
Glucose transport via diffusion (extracellular to periplasm) | D-Glucose [extracellular space] <=> D-Glucose [periplasm] | several | - | - | -
L-glutamine transport via diffusion (extracellular to periplasm) | L-Glutamine [extracellular space] <=> L-Glutamine [periplasm] | several | - | - | -
Glycine transport via diffusion (extracellular to periplasm) | Glycine [extracellular space] <=> Glycine [periplasm] | several | - | - | -
H2O transport via diffusion (extracellular to periplasm) | H2O [extracellular space] <=> H2O [periplasm] | several | - | none (spontaneous) | -
L-histidine transport via diffusion (extracellular to periplasm) | L-Histidine [extracellular space] <=> L-Histidine [periplasm] | several | - | - | -
L-lysine transport via diffusion (extracellular to periplasm) | L-Lysine [extracellular space] <=> L-Lysine [periplasm] | several | - | - | -
Melibiose transport via diffusion (extracellular to periplasm) | Melibiose [extracellular space] <=> Melibiose [periplasm] | several | - | - | -
Ammonia transport via diffusion (extracellular to periplasm) | Ammonium [extracellular space] <=> Ammonium [periplasm] | several | - | none (spontaneous) | -
Octanoate transport via diffusion (extracellular to periplasm) | Octanoate (n-C8:0) [extracellular space] <=> Octanoate (n-C8:0) [periplasm] | several | - | - | -
Ribose transport via diffusion (extracellular to periplasm) | D-Ribose [extracellular space] <=> D-Ribose [periplasm] | several | - | - | -
D-tartrate transport via diffusion (extracellular to periplasm) | D-tartrate [extracellular space] <=> D-tartrate [periplasm] | several | - | - | -
Uracil transport via diffusion (extracellular to periplasm) | Uracil [extracellular space] <=> Uracil [periplasm] | several | - | - | -
D-xylose transport via diffusion (extracellular to periplasm) | D-Xylose [extracellular space] <=> D-Xylose [periplasm] | several | - | - | -